Lactobacillus kunkeei strain FF30-6 (Tjmoutinho/Lactobacillus): Fatty acid elongation
Organism: Apilactobacillus kunkeei
6 reactions and 1 gene.
The model file names no subsystems; reactions are grouped by the subsystem or pathway that their identifiers have in BiGG, VMH, KEGG or MetaCyc, so a group may be only a fragment of its pathway.

1. Hexanoyl-CoA:acetyl-CoA C-acyltransferase (rxn03248_c), EC 2.3.1.16
   Acetyl-CoA + Hexanoyl-CoA <=> CoA + 3-Oxooctanoyl-CoA  (cytosol)
   Genes: 148814_._25_._peg_._766

2. Octanoyl-CoA:acetyl-CoA C-acyltransferase (rxn02680_c), EC 2.3.1.16
   Acetyl-CoA + Octanoyl-CoA <=> CoA + 3-Oxodecanoyl-CoA  (cytosol)
   Genes: 148814_._25_._peg_._766

3. myristoyl-CoA:acetylCoA C-myristoyltransferase (rxn02804_c), EC 2.3.1.155, 2.3.1.16
   Acetyl-CoA + Myristoyl-CoA <=> CoA + 3-Oxopalmitoyl-CoA  (cytosol)
   Genes: 148814_._25_._peg_._766

4. Decanoyl-CoA:acetyl-CoA C-acyltransferase (rxn03243_c), EC 2.3.1.16
   Acetyl-CoA + Decanoyl-CoA <=> CoA + 3-Oxododecanoyl-CoA  (cytosol)
   Genes: 148814_._25_._peg_._766

5. butanoyl-CoA:acetyl-CoA C-butanoyltransferase (rxn00874_c), EC 2.3.1.16, 2.3.1.9
   Acetyl-CoA + Butyryl-CoA <=> CoA + 3-Oxohexanoyl-CoA  (cytosol)
   Genes: 148814_._25_._peg_._766 or 148814_._25_._peg_._766

6. Lauroyl-CoA:acetyl-CoA C-acyltransferase (rxn06510_c), EC 2.3.1.16
   Acetyl-CoA + Lauroyl-CoA <=> CoA + 3-Oxotetradecanoyl-CoA  (cytosol)
   Genes: 148814_._25_._peg_._766